AGORA2 Porphyromonadaceae nov ERR2221201, a genome-scale metabolic model of Porphyromonadaceae nov ERR2221201: subsystems with one or two reactions
Reactions are grouped by the subsystem they have in other AGORA2 strains.

Aminobenzoate degradation
1. 4-Nitrophenyl phosphate phosphohydrolase, EC 3.1.3.1, 3.1.3.2, 3.1.3.41
   4-nitrophenyl phosphate(2-) + Water => proton + hydrogenphosphate + 4-Hydroxynitrobenzene, p-Nitrophenol  (cytoplasm)
   Genes: ERR2221201.contigs.RAST.CDS.2310 or ERR2221201.contigs.RAST.CDS.581 or ERR2221201.contigs.RAST.CDS.2548
2. Acylamide aminohydrolase, EC 3.5.1.4
   Benzamide + Water => benzoate + Ammonium  (cytoplasm)
   Genes: ERR2221201.contigs.RAST.CDS.2382 or ERR2221201.contigs.RAST.CDS.2080

Fatty acid oxidation
1. Acetyl Coenzyme A Acp Transacylase, EC 2.3.1.38
   acyl carrier protein + Acetyl-CoA <=> Acetyl-ACP + Coenzyme A  (cytoplasm)
   Genes: ERR2221201.contigs.RAST.CDS.2124 and (ERR2221201.contigs.RAST.CDS.2350 or ERR2221201.contigs.RAST.CDS.314)
2. Malonyl Coenzyme A-Acp Transacylase, EC 2.3.1.85
   acyl carrier protein + Malonyl-CoA <=> Coenzyme A + Malonyl-[acyl-carrier protein]  (cytoplasm)
   Genes: ERR2221201.contigs.RAST.CDS.346

Glutathione metabolism
1. Alanyl Aminopeptidase (Cys-Gly), EC 3.4.11.1, 3.4.11.2, 3.4.11.23, 3.4.13.-, 3.4.13.18
   L-cysteinylglycine + Water => L-cysteine + Glycine  (cytoplasm)
   Genes: ERR2221201.contigs.RAST.CDS.988 or ERR2221201.contigs.RAST.CDS.741
2. glutathione disulfide reductase, EC 1.8.1.7
   2 Reduced glutathione + Nicotinamide adenine dinucleotide phosphate <=> Oxidized glutathione + proton + Nicotinamide adenine dinucleotide phosphate - reduced  (cytoplasm)

Transport, extracellular
1. Benzamide diffusion extracellular to periplasm
   Benzamide [extracellular] <=> Benzamide [periplasm]

Benzoate degradation
1. 4-carboxymuconolactone decarboxylase, EC 4.1.1.44
   2-Carboxy-2,5-dihydro-5-oxofuran-2-acetate + proton => 5-Oxo-4,5-dihydrofuran-2-acetate + Carbon dioxide  (cytoplasm)
   Genes: ERR2221201.contigs.RAST.CDS.29

Heme synthesis
1. Coproporphyrinogen Oxidase (O2 Required), EC 1.3.3.3
   Coproporphyrinogen III + 2 proton + O2 => 2 Carbon dioxide + 2 Water + Protoporphyrinogen IX  (cytoplasm)
   Genes: ERR2221201.contigs.RAST.CDS.1654

Nucleotide sugar metabolism
1. Glucose-1-Phosphate Thymidylyltransferase, EC 2.7.7.24
   dTTP + D-Glucose 1-phosphate + proton => dTDP-glucose(2-) + Diphosphate  (cytoplasm)
   Genes: ERR2221201.contigs.RAST.CDS.1644 or ERR2221201.contigs.RAST.CDS.219 or ERR2221201.contigs.RAST.CDS.962
2. DTDPglucose 4, 6-Dehydratase, EC 4.2.1.46
   dTDP-glucose(2-) => dTDP-4-dehydro-6-deoxy-alpha-D-glucose(2-) + Water  (cytoplasm)
   Genes: ERR2221201.contigs.RAST.CDS.216

tRNA Charging
1. Glutamyl-tRNA synthetase, EC 6.1.1.17
   ATP + L-glutamate + tRNA (Glu) => AMP + L-Glutamyl-tRNA(Glu) + Diphosphate  (cytoplasm)
   Genes: ERR2221201.contigs.RAST.CDS.630

Glyoxylate and dicarboxylate metabolism
1. Glyoxylate Oxidase
   glyoxylate + Water + Nicotinamide adenine dinucleotide => 2 proton + Nicotinamide adenine dinucleotide - reduced + oxalate(2-)  (cytoplasm)
   Genes: ERR2221201.contigs.RAST.CDS.1201
2. Phosphoglycolate Phosphatase, EC 3.1.3.18
   2-phosphonatoglycolate(3-) + Water => glycolate + hydrogenphosphate  (cytoplasm)
   Genes: ERR2221201.contigs.RAST.CDS.1434 or ERR2221201.contigs.RAST.CDS.2387 or ERR2221201.contigs.RAST.CDS.392

Tetrahydrobiopterin metabolism
1. GTP Cyclohydrolase I, EC 3.5.4.16
   GTP + Water => 7,8-dihydroneopterin 3-triphosphate(4-) + Formate + proton  (cytoplasm)
   Genes: ERR2221201.contigs.RAST.CDS.1053

Miscellaneous
1. Carboxylic Acid Dissociation, EC 4.2.1.1
   Carbon dioxide + Water <=> proton + Bicarbonate  (cytoplasm)
   Genes: ERR2221201.contigs.RAST.CDS.90

Squalene and cholesterol synthesis
1. Isopentenyl-Diphosphate D-Isomerase, EC 5.3.3.2
   Isopentenyl diphosphate <=> Dimethylallyl diphosphate  (cytoplasm)
   Genes: ERR2221201.contigs.RAST.CDS.2281

Nitrogen metabolism
1. Nitrous-oxide:(acceptor) oxidoreductase (NO-forming), periplasmatic
   Menaquinol 8 [cytoplasm] + 2 Nitric oxide [periplasm] <=> Water [periplasm] + Menaquinone 8 [cytoplasm] + Nitrous oxide [periplasm]

Unassigned
1. Oxaloacetate Decarboxylase, EC 1.1.1.38, 1.1.1.40, 4.1.1.-, 4.1.1.3
   proton + Oxaloacetate => Carbon dioxide + Pyruvate  (cytoplasm)
   Genes: ERR2221201.contigs.RAST.CDS.1014 or ERR2221201.contigs.RAST.CDS.916
2. ATP:(R)-Glycerate 3-Phosphotransferase Ec:2.7.1.31
   ATP + D-glycerate => 3-Phospho-D-glycerate + ADP + proton  (cytoplasm)
   Genes: ERR2221201.contigs.RAST.CDS.157

Others
1. NADPH protein-disulfide oxidoreductase
   Nicotinamide adenine dinucleotide phosphate + Protein dithiol <=> proton + Nicotinamide adenine dinucleotide phosphate - reduced + Protein disulfide  (cytoplasm)
   Genes: ERR2221201.contigs.RAST.CDS.2227

Lipoate metabolism
1. RE1944, EC 2.3.1.65
   ATP + Lipoate <=> lipoyl-AMP(1-) + Diphosphate  (cytoplasm)
   Genes: ERR2221201.contigs.RAST.CDS.1915

Sulfur metabolism
1. Thioredoxin reductase (EC 1.8.1.9)
   proton + Nicotinamide adenine dinucleotide phosphate - reduced + Oxidized thioredoxin <=> Nicotinamide adenine dinucleotide phosphate + Reduced thioredoxin  (cytoplasm)
   Genes: ERR2221201.contigs.RAST.CDS.2735